A KEGG organism pathway
Organism: Vibrio vulnificus MO6-24/O (Prokaryotes > Bacteria > other Gammaproteobacteria > Vibrio)
Derived from the reference map by orthology, which does not show that the pathway is active here.
Only part of this genome's gene assignments is listed here.

Interactions and regulation (reference wiring, genes placed by orthology):
- Key: -> activation, -| inhibition, => induced expression, =| repressed expression, --- binding, -+- dissociation, ..> indirect effect, -/- lost interaction, ... state change.
- VVMO6_00814 [flrA] => VVMO6_00815 [flrB]; VVMO6_00816 [flrC]; VVMO6_00835 [fliA]
- VVMO6_00815 [flrB] -> VVMO6_00816 [flrC] (phosphorylation)
- VVMO6_00513 [luxS] is linked to VVMO6_04124 [luxQ] via AI-2
- VVMO6_02250 [crr]/VVMO6_01934 [ptsG]/VVMO6_04330 [ptsG] -> VVMO6_00099 [cyaA]
- VVMO6_00099 [cyaA] is linked to VVMO6_00262 [crp] via 3',5'-Cyclic AMP
- 3',5'-Cyclic diGMP -> VVMO6_00368 [mshE]
- VVMO6_00368 [mshE] -> VVMO6_00372 [mshA] group (VVMO6_00372 [mshA], VVMO6_02046 [mshA], VVMO6_02323 [mshA], VVMO6_03886 [mshA]); VVMO6_00371 [mshB]; VVMO6_00373 [mshC]; VVMO6_00374 [mshD]

Genes:
- VVMO6_00225: serine acetyltransferase [K00640; EC 2.3.1.30]
- VVMO6_02768: UDP-N-acetylglucosamine 2-epimerase [K01791; EC 5.1.3.14]
- VVMO6_00835: RNA polymerase sigma factor for flagellar operon [K02405]
- VVMO6_02872: general secretion pathway protein C [K02452]
- VVMO6_02871: general secretion pathway protein D [K02453]
- VVMO6_02870: general secretion pathway protein D [K02454; EC 7.4.2.8]
- VVMO6_02869: general secretion pathway protein E [K02455]
- VVMO6_02868: general secretion pathway protein G [K02456]
- VVMO6_02867: general secretion pathway protein H [K02457]
- VVMO6_02866: general secretion pathway protein I [K02458]
- VVMO6_02865: general secretion pathway protein J [K02459]
- VVMO6_02864: general secretion pathway protein K [K02460]
- VVMO6_02863: general secretion pathway protein L [K02461]
- VVMO6_02862: general secretion pathway protein M [K02462]
- VVMO6_02861: general secretion pathway protein N [K02463]
- VVMO6_02250: PTS system, glucose-specific IIA component [K02777; EC 2.7.1.-]
- VVMO6_01934: PTS system glucose-specific IIB component / PTS system glucose-specific IIC component [K02779; EC 2.7.1.199]
- VVMO6_04330: PTS system glucose-specific IIB component / PTS system glucose-specific IIC component [K02779; EC 2.7.1.199]
- VVMO6_00497: RNA polymerase sigma factor RpoS [K03087]
- VVMO6_03351: capsular polysaccharide synthesis enzyme CpsA sugar transferase [K03606; EC 2.7.8.31]
- VVMO6_00099: adenylate cyclase [K05851; EC 4.6.1.1]
- VVMO6_00513: S-ribosylhomocysteine lyase / Autoinducer-2 production protein LuxS [K07173; EC 4.4.1.21]
- VVMO6_00114: predicted signal transduction protein [K07181; EC 3.1.4.52]
- VVMO6_00483: BarA sensory histidine kinase (VarS GacS) [K07678; EC 2.7.13.3]
- VVMO6_04367: vibriolysin extracellular zinc protease / pseudolysin extracellular zinc protease [K08604; EC 3.4.24.25]
- VVMO6_00583: outer membrane protein OmpU [K08720]
- VVMO6_04124: autoinducer 2 sensor kinase/phosphatase LuxQ [K10909; EC 2.7.13.3, 3.1.3.-]
- VVMO6_00262: cyclic AMP receptor protein [K10914]
- VVMO6_00308: transcriptional regulator PadR family [K10917]
- VVMO6_00372: MSHA pilin protein MshA [K10924]
- VVMO6_02046: V10 pilin [K10924]
- VVMO6_02323: MshA pilin protein [K10924]
- VVMO6_03886: MshA pilin protein [K10924]
- VVMO6_00371: MSHA pilin protein MshB [K10925]
- VVMO6_00373: MSHA pilin protein MshC [K10926]
- VVMO6_00374: MSHA pilin protein MshD [K10927]
- VVMO6_02757: accessory colonization factor AcfD precursor [K10939]
- VVMO6_00814: flagellar regulatory protein FleQ [K10941]
- VVMO6_00815: flagellar sensor histidine kinase FleS [K10942; EC 2.7.13.3]
- VVMO6_00816: flagellar regulatory protein FleQ [K10943]
- VVMO6_00368: MSHA biogenesis protein MshE [K12276]
- VVMO6_03635: response regulator VieA [K13246; EC 3.1.4.52]
- VVMO6_01180: capsular polysaccharide synthesis enzyme CpsD, exopolysaccharide synthesis [K16554; EC 2.7.10.3]
- VVMO6_03348: capsular polysaccharide synthesis enzyme CpsD exopolysaccharide synthesis [K16554; EC 2.7.10.3]
- VVMO6_01178: capsular polysaccharide synthesis enzyme CpsB [K20920]
- VVMO6_03350: capsular polysaccharide synthesis enzyme CpsB [K20920]
- VVMO6_01151: GGDEF family protein [K20954; EC 2.7.7.65]
- VVMO6_01102: GGDEF family protein [K20955; EC 2.7.7.65]
- VVMO6_03089: transcriptional regulator CdgA [K20956; EC 2.7.7.65]
- VVMO6_02088: GGDEF domain [K20957; EC 2.7.7.65]
- VVMO6_01197: GGDEF family protein [K20959; EC 2.7.7.65]
- VVMO6_00481: GGDEF domain protein [K20961; EC 2.7.7.65]
- VVMO6_03638: GGDEF family protein [K20962; EC 3.1.4.52]
- VVMO6_03757: GGDEF family protein [K20962; EC 3.1.4.52]
- VVMO6_00107: sensory box/GGDEF family protein [K20964; EC 3.1.4.52]
- VVMO6_00611: C-di-GMP phosphodiesterase A-related protein [K20965; EC 3.1.4.52]
- VVMO6_01179: capsular polysaccharide synthesis enzyme CpsC, polysaccharide export [K20988]
- VVMO6_03349: capsular polysaccharide synthesis enzyme CpsC polysaccharide export [K20988]

Name of this pathway: Biofilm formation - Vibrio cholerae - Vibrio vulnificus MO6-24/O
KEGG pathway vvm05111
Class: Cellular Processes > Cellular community - prokaryotes

Surface colonization and subsequent biofilm formation and development provide numerous advantages to microorganisms. On the other hand, biofilm formation is an energetically costly process and therefore must be tightly regulated and plastic, enabling biofilm bacteria to be responsive to the various environmental cues. The quorum sensing (QS) pathway of Vibrio cholerae activates the expression of VpsR, VpsT and AphA (the main activators of biofilm formation) at low cell density and HapR (the main repressor) at high cell density. At low cell density, biofilm genes, including Vibrio polysaccharide (VPS) biosynthesis genes and the major extracellular matrix genes RbmA, RbmC, and Bap1, are expressed. The QS pathway also leads to induction of virulence factors such as toxin coregulated pilus (TCP) and cholera toxin (CTX), essential for colonization of the host and enterotoxicity, respectively. The VarS/VarA signaling system responds to an unknown environmental cue and represses biofilm production by process which involves the regulatory sRNAs CsrB, CsrC and CsrD and the RNA-binding protein CsrA, interfering with LuxO of the QS pathway. The second messenger cAMP acts as a repressor of biofilm formation. cAMP is generated by adenylate cyclase CyaA, and in complex with cAMP receptor protein (CRP), this nucleotide has been shown to upregulate HapR production through the positive regulation of the CAI-I synthase CqsA and the negative regulation of Fis. The second messenger c-di-GMP is a key signalling molecule controlling motility and biofilm matrix production. High cellular levels of c-di-GMP promote enhanced transcription of genes involved in biofilm formation, possibly by promoting VpsT-mediated transcriptional activation of vps genes.
